blankName (saracardoso/Metabolic_Models): Phenylalanine, tyrosine and tryptophan biosynthesis
Organism: Homo sapiens
106 reactions and 109 genes.

reaction | equation | compartment | EC | gene rule | PMID
MAR03940 | O2 + phenylalanine + tetrahydrobiopterin => dihydrobiopterin + H2O + tyrosine | cytosol | 1.14.16.1 | PAH | 3298976, 4074362 Closed in the default model.
MAR06728 | O2 + tetrahydrobiopterin + tyrosine => dihydrobiopterin + H2O + L-dopa | cytosol | 1.14.16.2 | TH | - Closed in the default model.
MAR06730 | L-dopa + SAM => 3-O-methyldopa + H+ + SAH | cytosol | 2.1.1.6 | COMT or LRRC51 or TOMT | 12075857
MAR06731 | H+ + L-dopa => CO2 + dopamine | cytosol | 4.1.1.28 | DDC | -
MAR06734 | H2O + salsolinol <=> acetaldehyde + dopamine | cytosol | - | - | 8891913, 10556560, 8891913, 10556560, 8891913, 10556560
MAR06765 | 3-methoxytyramine + acetaldehyde => H2O + N-methylsalsolinol | cytosol | - | - | 8891913, 10556560, 8891913, 8891913, 10556560, 10556560 Closed in the default model.
MAR06741 | ascorbate + dopamine + O2 => dehydroascorbic acid + H2O + noradrenaline | cytosol | 1.14.17.1 | DBH | -
MAR06743 | noradrenaline + SAM => adrenaline + H+ + SAH | cytosol | 2.1.1.28 | PNMT | -
MAR06745 | adrenaline + H2O + O2 => 3,4-dihydroxymandelaldehyde + H2O2 + methylamine | cytosol | 1.4.3.4 | MAOB or MAOA | -
MAR06753 | 3,4-dihydroxymandelaldehyde + H2O + NAD+ => 3,4-dihydroxymandelate + 2 H+ + NADH | cytosol | 1.2.1.5 | ALDH3B1 or ALDH3A1 or ALDH3B2 or ALDH1A3 | 10424772, 11958479, 3466164 Closed in the default model.
MAR06755 | 3,4-dihydroxymandelate + SAM <=> H+ + SAH + vanillylmandelate | cytosol | 2.1.1.6 | COMT or LRRC51 or TOMT | -
MAR06754 | 3,4-dihydroxymandelaldehyde + H2O + NADP+ => 3,4-dihydroxymandelate + 2 H+ + NADPH | cytosol | 1.2.1.5 | ALDH3B1 or ALDH3A1 or ALDH3B2 or ALDH1A3 | 11790142, 12604221
MAR06756 | 3,4-dihydroxymandelaldehyde + H+ + NADH <=> 3,4-dihydroxyphenylethyleneglycol + NAD+ | cytosol | 1.1.1.1 | ADHFE1 or ADH6 or ADH1A or ADH7 or ADH1B or ADH5 or ADH4 or ADH1C | -
MAR06746 | adrenaline + SAM => H+ + L-metanephrine + SAH | cytosol | 2.1.1.6 | COMT or LRRC51 or TOMT | -
MAR06747 | H2O + L-metanephrine + O2 => 3-methoxy-4-hydroxyphenylglycolaldehyde + H2O2 + methylamine | cytosol | 1.4.3.4 | MAOB or MAOA | - Closed in the default model.
MAR06748 | 3-methoxy-4-hydroxyphenylglycolaldehyde + H2O + NAD+ => 2 H+ + NADH + vanillylmandelate | cytosol | 1.2.1.5 | ALDH3B1 or ALDH3A1 or ALDH3B2 or ALDH1A3 | 17379813, 18621017 Closed in the default model.
MAR06749 | 3-methoxy-4-hydroxyphenylglycolaldehyde + H2O + NADP+ => 2 H+ + NADPH + vanillylmandelate | cytosol | 1.2.1.5 | ALDH3B1 or ALDH3A1 or ALDH3B2 or ALDH1A3 | 17379813, 18621017 Closed in the default model.
MAR06750 | noradrenaline + SAM => H+ + normetanephrine + SAH | cytosol | 2.1.1.6 | COMT or LRRC51 or TOMT | -
MAR06751 | H2O + normetanephrine + O2 => 3-methoxy-4-hydroxyphenylglycolaldehyde + H+ + H2O2 + NH3 | cytosol | 1.4.3.4 | MAOB or MAOA | - Closed in the default model.
MAR06752 | H2O + noradrenaline + O2 => 3,4-dihydroxymandelaldehyde + H+ + H2O2 + NH3 | cytosol | 1.4.3.4 | MAOB or MAOA | -
MAR06758 | dopamine + H2O + O2 => 3,4-dihydroxyphenylacetaldehyde + H+ + H2O2 + NH3 | cytosol | 1.4.3.4, 1.4.3.6, 1.4.3.21, 1.4.3.22 | AOC1 or MAOB or AOC3 or AOC2 or MAOA | -
MAR06760 | 3,4-dihydroxyphenylacetaldehyde + H2O + NAD+ => 3,4-dihydroxyphenylacetate + 2 H+ + NADH | cytosol | 1.2.1.5 | ALDH3B1 or ALDH3A1 or ALDH3B2 or ALDH1A3 | - Closed in the default model.
MAR06762 | 3,4-dihydroxyphenylacetate + SAM => H+ + homovanillate + SAH | cytosol | 2.1.1.6 | COMT or LRRC51 or TOMT | -
MAR06761 | 3,4-dihydroxyphenylacetaldehyde + H2O + NADP+ => 3,4-dihydroxyphenylacetate + 2 H+ + NADPH | cytosol | 1.2.1.5 | ALDH3B1 or ALDH3A1 or ALDH3B2 or ALDH1A3 | -
MAR06763 | dopamine + SAM => 3-methoxytyramine + H+ + SAH | cytosol | 2.1.1.6 | COMT or LRRC51 or TOMT | -
MAR06764 | 3-methoxytyramine + H2O + O2 => 3-methoxy-4-hydroxyphenylacetaldehyde + H+ + H2O2 + NH3 | cytosol | 1.4.3.4 | MAOB or MAOA | - Closed in the default model.
MAR06766 | 3-methoxy-4-hydroxyphenylacetaldehyde + H2O + NAD+ => 2 H+ + homovanillate + NADH | cytosol | 1.2.1.5 | ALDH3B1 or ALDH3A1 or ALDH3B2 or ALDH1A3 | 17379813, 18621017 Closed in the default model.
MAR06767 | 3-methoxy-4-hydroxyphenylacetaldehyde + H2O + NADP+ => 2 H+ + homovanillate + NADPH | cytosol | 1.2.1.5 | ALDH3B1 or ALDH3A1 or ALDH3B2 or ALDH1A3 | 1898068 Closed in the default model.
MAR06808 | dopamine + H2O2 => dopamine-O-quinone + 2 H2O | cytosol | 1.11.1.7 | PRDX6 or EPX or PXDN or PXDNL or LPO | 9164836 Closed in the default model.
MAR06813 | dopamine-O-quinone + H2O2 => dopaminochrome + H+ + 2 H2O | cytosol | 1.11.1.7, 1.11.1.8, 1.11.2.2 | MPO or TPO or PRDX6 or EPX or LPO | - Closed in the default model.
MAR06817 | dopaminochrome + H+ + NADPH <=> leukoaminochrome + NADP+ | cytosol | 1.6.5.5 | CRYZ | 9164836
MAR06729 | 2 H+ + O2 + tyrosine => H2O + L-dopa | cytosol | 1.14.18.1 | TYR | - Closed in the default model.
MAR06768 | AKG + tyrosine => 4-hydroxyphenylpyruvate + glutamate | cytosol | 2.6.1.1, 2.6.1.5, 2.6.1.57 | GOT1 or GOT2 or TAT | 15865, 3207426, 4396841, 7719646, 7999802 Closed in the default model.
MAR06772 | 4-hydroxyphenylpyruvate + O2 => CO2 + homogentisate | cytosol | 1.13.11.27 | HPD | 2014797, 3037254, 4627454
MAR06774 | homogentisate + O2 => 4-maleylacetoacetate + H+ | cytosol | 1.13.11.5 | HGD | 7705358, 9244427
MAR06776 | 4-maleylacetoacetate => fumarylacetoacetate | cytosol | 5.2.1.2 | GSTZ1 | - Closed in the default model.
MAR06778 | fumarylacetoacetate + H2O => acetoacetate + fumarate + H+ | cytosol | 3.7.1.2 | FAH | 8364576 Closed in the default model.
MAR06782 | 4-hydroxyphenylpyruvate + H+ + NADH => 4-hydroxyphenyllactate + NAD+ | cytosol | 1.1.1.222, 1.1.1.237 | - | - Closed in the default model.
MAR06783 | 4-hydroxyphenyllactate => 4-coumarate + H2O | cytosol | - | - | - Closed in the default model.
MAR06784 | 4-coumarate + ATP + CoA => 4-coumaroyl-CoA + AMP + PPi | cytosol | 6.2.1.12 | - | - Closed in the default model.
MAR06785 | 4-coumaroyl-CoA + CoA + H2O + NAD+ => 4-hydroxybenzoyl-CoA + acetyl-CoA + H+ + NADH | cytosol | - | - | - Closed in the default model.
MAR06786 | 4-hydroxybenzoyl-CoA + H2O => 4-hydroxybenzoate + CoA + H+ | cytosol | 3.1.2.23 | - | - Closed in the default model.
MAR04222 | 4-hydroxy-2-quinolinecarboxylic acid + glutamate + H2O <=> AKG + kynurenine | cytosol | 2.6.1.7 | AADAT or KYAT3 or KYAT1 | 10756023, 10756023
MAR04244 | 3-hydroxy-L-kynurenine + AKG => 4-(2-amino-3-hydroxyphenyl)-2,4-dioxobutanoate + glutamate | cytosol | 2.6.1.7 | AADAT or KYAT3 or KYAT1 | 1017797 Closed in the default model.
MAR04245 | 4-(2-amino-3-hydroxyphenyl)-2,4-dioxobutanoate => H2O + xanthurenate | cytosol | - | - | 18124509, 6027578 Closed in the default model.
MAR04246 | 3-hydroxy-L-kynurenine + AKG <=> glutamate + H2O + xanthurenate | cytosol | 2.6.1.7 | AADAT or KYAT3 or KYAT1 | 10559215, 8908429
MAR06725 | AKG + phenylalanine <=> glutamate + phenylpyruvate | cytosol | 2.6.1.1, 2.6.1.5, 2.6.1.57 | GOT1 or GOT2 or TAT | -
MAR06726 | O2 + phenylpyruvate => 2-hydroxyphenylacetate + CO2 | cytosol | 1.13.11.27 | HPD | -
MAR04220 | 3-hydroxy-L-kynurenine + H2O + NADP+ <=> H+ + kynurenine + NADPH + O2 | cytosol | 1.14.13.9 | KMO | -
MAR04224 | H2O + kynurenine => alanine + anthranilate + H+ | cytosol | 3.7.1.3 | KYNU | 12850267, 2243296, 2732805, 377059, 501446, 6027578, 6466295
MAR06720 | 2 H+ + kynurenine + UDP-glucuronate => 3-hydroxykynurenine-O-beta-D-glucoside + UDP | cytosol | - | - | - Closed in the default model.
MAR06721 | 3-hydroxykynurenine-O-beta-D-glucoside + NADH => 4-(2-amino-3-hydroxyphenyl)-4-oxobutanoic acid-O-glucoside + NAD+ + NH3 | cytosol | 3.5.4.- | - | 10409626 Closed in the default model.
MAR06770 | H2O + O2 + tyrosine => 4-hydroxyphenylpyruvate + H+ + H2O2 + NH3 | cytosol | 1.4.3.2 | IL4I1 | 15865, 3207426, 4396841, 7719646, 7999802
MAR06787 | H+ + tyrosine => CO2 + tyramine | cytosol | 4.1.1.28 | DDC | -
MAR06789 | H2O + O2 + tyramine => 4-hydroxyphenylacetaldehyde + H+ + H2O2 + NH3 | cytosol | 1.4.3.4, 1.4.3.21 | AOC1 or MAOB or AOC3 or AOC2 or MAOA | -
MAR06790 | 4-hydroxyphenylacetaldehyde + H2O + NAD+ => 4-hydroxyphenylacetate + 2 H+ + NADH | cytosol | 1.2.1.5 | ALDH3B1 or ALDH3A1 or ALDH3B2 or ALDH1A3 | - Closed in the default model.
MAR06791 | 4-hydroxyphenylacetaldehyde + H2O + NADP+ => 4-hydroxyphenylacetate + 2 H+ + NADPH | cytosol | 1.2.1.5 | ALDH3B1 or ALDH3A1 or ALDH3B2 or ALDH1A3 | -
MAR06874 | O2 + tyrosine => H2O + L-dopaquinone | cytosol | 1.14.18.1 | TYR | - Closed in the default model.
MAR06876 | 2-carboxy-2,3-dihydro-5,6-dihydroxyindole + L-dopaquinone => L-dopa + L-dopachrome | cytosol | - | - | 11744399 Closed in the default model.
MAR06888 | L-dopachrome => 5,6-dihydroxyindole-2-carboxylate | cytosol | 5.3.3.12 | DCT | - Closed in the default model.
MAR04214 | O2 + tryptophan => L-formylkynurenine | cytosol | 1.13.11.11, 1.13.11.52 | IDO1 or TDO2 or IDO2 | 10564724, 446865, 7514170
MAR04216 | H2O + L-formylkynurenine => formate + H+ + kynurenine | cytosol | 3.5.1.49, 3.5.1.9 | AFMID | -
MAR04218 | H2O + L-formylkynurenine => alanine + formylanthranilate + H+ | cytosol | 3.7.1.3 | KYNU | 11354681, 162555, 17334708, 1772066 Closed in the default model.
MAR04219 | formylanthranilate + H2O => anthranilate + formate + H+ | cytosol | 3.5.1.9 | AFMID | 4140137, 4190298 Closed in the default model.
MAR04225 | 3-hydroxy-L-kynurenine + H2O => 3-hydroxyanthranilate + alanine | cytosol | 3.7.1.3 | KYNU | -
MAR04231 | 2-amino-3-carboxymuconate semialdehyde + H+ => 2-aminomuconate semialdehyde + CO2 | cytosol | 4.1.1.45 | ACMSD | 12140278
MAR04232 | 2-aminomuconate semialdehyde <=> H+ + H2O + picolinic acid | cytosol | - | - | 9291104
MAR04233 | 2-aminomuconate semialdehyde + H2O + NAD+ => 2-aminomuconate + 2 H+ + NADH | cytosol | 1.2.1.32 | - | - Closed in the default model.
MAR04235 | 2-aminomuconate + H2O + NADPH => 2-oxoadipate + NADP+ + NH3 | cytosol | 1.5.1.- | - | - Closed in the default model.
MAR04242 | glutaryl-CoA + H+ + ubiquinone => CO2 + crotonyl-CoA + ubiquinol | mitochondria | 1.3.8.6 | GCDH | 3081514 Closed in the default model.
MAR04243 | FAD + glutaryl-CoA + H+ => CO2 + crotonyl-CoA + FADH2 | mitochondria | 1.3.8.6 | GCDH | - Closed in the default model.
MAR06707 | H+ + tryptophan => CO2 + tryptamine | cytosol | 4.1.1.28 | DDC | -
MAR06713 | H2O + O2 + tryptamine => H+ + H2O2 + indole-3-acetaldehyde + NH3 | cytosol | 1.4.3.4, 1.4.3.22 | AOC1 or MAOB or MAOA | -
MAR06714 | H2O + indole-3-acetaldehyde + NAD+ => 2 H+ + indoleacetate + NADH | cytosol | 1.2.1.3 | ALDH3A2 or ALDH2 or ALDH1B1 or ALDH9A1 or ALDH7A1 | -
MAR06716 | 5-hydroxy-L-tryptophan + O2 => 5-hydroxy-N-formylkynurenine | cytosol | 1.13.11.52 | IDO1 or IDO2 | - Closed in the default model.
MAR06717 | 5-hydroxy-N-formylkynurenine + H2O => 5-hydroxykynurenine + formate + H+ | cytosol | 3.5.1.9 | AFMID | - Closed in the default model.
MAR06718 | 5-hydroxykynurenine + H+ => 5-hydroxykynurenamine + CO2 | cytosol | 4.1.1.28 | DDC | - Closed in the default model.
MAR06719 | 5-hydroxykynurenamine + O2 => 4,6-dihydroxyquinoline + H+ + H2O2 + NH3 | cytosol | 1.4.3.4 | MAOB or MAOA | - Closed in the default model.
MAR06736 | salsolinol + SAM => H+ + N-methylsalsolinol + SAH | cytosol | 2.1.1.6 | COMT or LRRC51 or TOMT | 10556560, 8891913, 10556560, 8891913, 10556560, 8891913, 10556560, 8891913 Closed in the default model.
MAR06738 | H2O + salsolinol-1-carboxylate => dopamine + pyruvate | cytosol | - | - | 10556560, 10556560, 8891914, 8891914, 8891914, 10556560 Closed in the default model.
MAR06740 | salsolinol-1-carboxylate => 1,2-dehydrosalsolinol + CO2 + 2 H+ | cytosol | 4.1.1.28 | DDC | 10556560, 8891913, 10556560, 8891913, 10556560, 8891913, 10556560, 8891913 Closed in the default model.
MAR06742 | 4,6,7-trihydroxy-1,2,3,4-tetrahydroisoquinoline + H2O => formaldehyde + noradrenaline | cytosol | - | - | 8891913 Closed in the default model.
MAR06807 | 6,7-dihydroxy-1,2,3,4-tetrahydroisoquinoline + H2O => dopamine + formaldehyde | cytosol | - | - | 8891913 Closed in the default model.
MAR06811 | 5-S-glutathionyl-dopamine => dopamine-O-quinone + GSH | cytosol | 2.5.1.18 | MGST1 or GSTO2 or GSTP1 or MGST2 or GSTT2 or GSTZ1 or GSTT2B or GSTM1 or GSTM5 or GSTM3 or MGST3 or GSTO1 or HPGDS or GSTM4 or GSTA4 or GSTA3 or GSTA5 or GSTK1 or GSTM2 or GSTA1 or GSTA2 | 9164836, 10903891 Closed in the default model.
MAR06849 | 3,5-diiodo-L-thyronine + NADPH => 3-monoiodo-L-thyronine + iodide + NADP+ | endoplasmic reticulum | 1.97.1.10 | DIO2 or DIO1 | - Closed in the default model.
MAR06841 | 3,5-diiodo-L-thyronine + iodide + NADP+ => NADPH + triiodothyronine | endoplasmic reticulum | 1.97.1.10 | DIO2 or DIO1 | - Closed in the default model.
MAR06875 | 2-carboxy-2,3-dihydro-5,6-dihydroxyindole + H+ => L-dopaquinone | cytosol | - | - | 11744399 Closed in the default model.
MAR06877 | 5-S-cysteinyldopa => cysteine + L-dopaquinone | cytosol | - | - | 8931873, 8819121, 8819121, 8931873, 8819121, 8931873 Closed in the default model.
MAR06883 | 5-S-glutathionyl-L-dopa => GSH + L-dopaquinone | cytosol | 2.5.1.18 | MGST1 or GSTO2 or GSTP1 or MGST2 or GSTT2 or GSTZ1 or GSTT2B or GSTM1 or GSTM5 or GSTM3 or MGST3 or GSTO1 or HPGDS or GSTM4 or GSTA4 or GSTA3 or GSTA5 or GSTK1 or GSTM2 or GSTA1 or GSTA2 | 10903891, 10903891, 10903891, 10903891 Closed in the default model.
MAR07628 | O2 + phenylalanine => 2-phenylacetamide + CO2 + H2O | cytosol | 1.11.1.7 | PRDX6 or EPX or PXDN or PXDNL or LPO | -
MAR07756 | 2-phenylacetamide + H2O => H+ + NH3 + phenylacetate | cytosol | 3.5.1.4 | FAAH2 | -
MAR08794 | ATP + CoA + phenylacetate => AMP + phenylacetyl-CoA + PPi | cytosol | - | - | -
MAR08795 | glutamine + phenylacetyl-CoA => CoA + phenylacetylglutamine | cytosol | - | - | -
MAR08796 | glycine + phenylacetyl-CoA => CoA + H+ + phenylacetylglycine | cytosol | 2.3.1.13 | GLYAT | - Closed in the default model.
MAR08539 | O2 + phenylalanine + tetrahydrobiopterin => 4alpha-hydroxytetrahydrobiopterin + tyrosine | cytosol | 1.14.16.1 | PAH | - Closed in the default model.
MAR06826 | 3,3-diiodo-L-thyronine + iodide + NADP+ <=> NADPH + triiodothyronine | cytosol | 1.97.1.10, 1.97.1.11 | DIO3 or DIO2 or DIO1 | -
MAR06854 | iodide + NADP+ + triiodothyronine <=> NADPH + thyroxine | cytosol | 1.97.1.10 | DIO2 or DIO1 | -
MAR06829 | 3,3-diiodo-L-thyronine + PAPS => 3,3-diiodo-L-thyronine-4-O-sulfate + H+ + PAP | cytosol | 2.8.2.- | NDST1 or UST or CHST10 or CHST8 or SULT4A1 or CHST5 or HS6ST1 or NDST4 or CHST4 or CHST7 or HS2ST1 or CHST9 or GAL3ST2 or NDST3 or NDST2 or HS6ST2 or SULT1B1 or CHST2 or GAL3ST3 or CHST6 or HS6ST3 or GAL3ST4 or SULT1C4 or SULT1C2 | 10199779, 9463486, 8767510, 11397879, 12039030 Closed in the default model.
MAR06831 | 3,3-diiodo-L-thyronine-4-O-sulfate + H2O => 3,3-diiodo-L-thyronine + H+ + sulfate | cytosol | 3.1.6.2 | STS | 8767510, 2765556, 7263841, 11861502, 3988241 Closed in the default model.
MAR06834 | 3,3-diiodo-L-thyronine + iodide + NADP+ <=> NADPH + reverse triiodthyronine | cytosol | 1.97.1.10 | DIO2 or DIO1 | -
MAR06838 | PAPS + reverse triiodthyronine => 3,5,3-triiodothyronine-4-sulfate + H+ + PAP | cytosol | 2.8.2.- | SULT1B1 or SULT1C2 | 10199779, 9463486, 8767510, 11397879, 12039030 Closed in the default model.
MAR06839 | 3,5,3-triiodothyronine-4-sulfate + H2O => H+ + reverse triiodthyronine + sulfate | cytosol | 3.1.6.2 | STS | 3988241, 8767510, 2765556, 7263841, 11861502 Closed in the default model.
MAR06844 | 3,5-diiodo-L-thyronine + PAPS => 3,5-diiodo-L-thyronine-4-O-sulfate + H+ + PAP | cytosol | 2.8.2.- | SULT1B1 or SULT1C2 | 10199779, 9463486, 8767510, 11397879, 12039030 Closed in the default model.
MAR06845 | 3,5-diiodo-L-thyronine-4-O-sulfate + H2O => 3,5-diiodo-L-thyronine + H+ + sulfate | cytosol | 3.1.6.2 | STS | 3988241, 8767510, 2765556, 7263841, 11861502 Closed in the default model.
MAR06850 | 3-monoiodo-L-thyronine + PAPS => 3-monoiodo-L-thyronine-4-O-sulfate + H+ + PAP | cytosol | 2.8.2.- | SULT1B1 or SULT1C2 | 10199779, 9463486, 8767510, 11397879, 12039030 Closed in the default model.
MAR06851 | 3-monoiodo-L-thyronine-4-O-sulfate + H2O => 3-monoiodo-L-thyronine + H+ + sulfate | cytosol | 3.1.6.2 | STS | 3988241, 8767510, 2765556, 7263841, 11861502 Closed in the default model.